GCF_001425355 (apachecolab/GEM-Generation-Pipeline): Cofactor and Prosthetic Group Metabolism
Organism: an organism or community that the file does not name
20 reactions and 21 genes.
The model file names no subsystems; reactions are grouped by the subsystem or pathway that their identifiers have in BiGG, VMH, KEGG or MetaCyc, so a group may be only a fragment of its pathway.

1. Alkaline phosphatase (Dihydroneopterin) (AKP1_2)
   2-Amino-4-hydroxy-6-(erythro-1,2,3-trihydroxypropyl)dihydropteridine triphosphate + 3 H2O -> Dihydroneopterin + 2 H+ + 3 Phosphate  (cytosol)
   Genes: WP_055987782.1

2. 4-(cytidine 5'-diphospho)-2-C-methyl-D-erythritol kinase (CDPMEK_1)
   4-(cytidine 5'-diphospho)-2-C-methyl-D-erythritol + ATP -> 2-phospho-4-(cytidine 5'-diphospho)-2-C-methyl-D-erythritol + ADP + H+  (cytosol)

3. Dephospho-CoA kinase (DPCOAK_1)
   ATP + Dephospho-CoA -> ADP + CoA + H+  (cytosol)
   Genes: WP_055981612.1

4. GTP cyclohydrolase II (GTPCII_1)
   GTP + 3 H2O -> 2 5 Diamino 6 hydroxy 4 5 phosphoribosylamino pyrimidine + Formate + 2 H+ + Diphosphate  (cytosol)
   Genes: WP_055988457.1

5. ATP:GTP 3'-diphosphotransferase (GTPDPK_1), EC 2.7.6.5
   ATP + GTP -> AMP + Guanosine 3'-diphosphate 5'-triphosphate + H+  (cytosol)
   Genes: WP_055979883.1 or WP_082505031.1

6. Nucleotide phosphatase (NP1_1)
   Nicotinate D-ribonucleoside + Phosphate <-> Nicotinate + Alpha-D-Ribose 1-phosphate + H+  (cytosol)
   Genes: WP_055982434.1

7. Purine-nucleoside phosphorylase (PNP_1)
   Phosphate + N Ribosylnicotinamide <-> Nicotinamide + Alpha-D-Ribose 1-phosphate + H+  (cytosol)
   Genes: WP_055982434.1

8. Riboflavin kinase (RBFK_1)
   ATP + Riboflavin C17H20N4O6 -> ADP + FMN C17H19N4O9P + H+  (cytosol)
   Genes: WP_055987174.1

9. FMN adenylyltransferase (FMNAT_1)
   ATP + FMN C17H19N4O9P + H+ -> FAD + Diphosphate  (cytosol)
   Genes: WP_055987174.1

10. Riboflavin synthase (RBFSa_1)
   4-(1-D-Ribitylamino)-5-aminouracil + 3,4-dihydroxy-2-butanone 4-phosphate -> 6,7-Dimethyl-8-(1-D-ribityl)lumazine + 2 H2O + Phosphate  (cytosol)
   Genes: WP_055985483.1

11. Staphyloferrin A Mediated Iron Acquisition (SMIA1)
   Fe2+ + Staphyloferrin A <-> Iron bound extracellular staphyloferrin A  (extracellular space)
   Genes: WP_055986922.1 and WP_055986925.1

12. Staphyloferrin B Mediated Iron Acquisition (SMIB1)
   Fe2+ + Staphyloferrin B <-> Iron bound extracellular staphyloferrin B  (extracellular space)
   Genes: WP_055986922.1 and WP_055986925.1

13. Superoxide dismutase (SPODM_1)
   2 Superoxide anion + 2 H+ -> Hydrogen peroxide + O2  (cytosol)
   Genes: WP_055985200.1

14. Hydrogen peroxide reductase (thioredoxin) (THIORDXi), EC 1.11.1.15, 1.11.1.16
   Hydrogen peroxide + Reduced thioredoxin -> 2 H2O + Oxidized thioredoxin  (cytosol)
   Genes: WP_055978828.1 or WP_055982963.1 or WP_055985687.1 or WP_055986927.1 or (WP_055978824.1 and WP_055982963.1) or (WP_055982963.1 and WP_055985687.1) or (WP_055985687.1 and WP_055988636.1)

15. Thiazole phosphate synthesis (THZPSN_1)
   ATP + L-Cysteine + 1-deoxy-D-xylulose 5-phosphate + L-Tyrosine -> 4-Hydroxy-benzyl alcohol + 4-Methyl-5-(2-phosphoethyl)-thiazole + L-Alanine + AMP + CO2 + H2O + Diphosphate + H+  (cytosol)
   Genes: WP_055983505.1

16. Glycine-cleavage complex (GCCa_1)
   GcvH N6-(lipoyl)lysine + Glycine + H+ -> CO2 + S-Aminomethyldihydrolipoylprotein (gcvH)  (cytosol)
   Genes: WP_055988656.1

17. Glycine cleavage complex (GCCb_1)
   S-Aminomethyldihydrolipoylprotein (gcvH) + 5,6,7,8-Tetrahydrofolate -> Dihydrolipolprotein (gcvH) + 5,10-Methylenetetrahydrofolate + Ammonium  (cytosol)
   Genes: WP_055980131.1 and WP_055988656.1

18. Glycine-cleavage complex (GCCc_1)
   Dihydrolipolprotein (gcvH) + NAD+ <-> GcvH N6-(lipoyl)lysine + H+ + NADH  (cytosol)
   Genes: WP_055988656.1

19. GcvH-L complex ADP ribosylation (GCVHADPr)
   N-Lipoyl gcvh-L protein + NAD+ -> N-Lipoyl ADP-ribose gcvh-L protein + Nicotinamide  (cytosol)

20. GcvH-L complex reverse ADP ribosylation (GCVHRADPr)
   N-Lipoyl ADP-ribose gcvh-L protein + H2O -> ADPribose + N-Lipoyl gcvh-L protein + H+  (cytosol)
   Genes: WP_055986854.1